AGORA2 Enterococcus faecalis ATCC 29200: CoA synthesis
Organism: Enterococcus faecalis ATCC 29200
10 reactions and 15 genes.

- 2-Dehydropantoate ⇌ 3-methyl-2-oxobutanoate + formaldehyde in the cytosol. 2 dehydropantoate formaldehyde lyase 3 methyl 2 oxobutanoate forming, encoded by UMK_RS12455. MetaNetX MNXR7147.
- apoprotein + CoA → acyl carrier protein + H+ + adenosine 3,5-bismonophosphate(4-) in the cytosol. acyl-carrier protein synthase (EC 2.7.8.7), encoded by UMK_RS08110 or (WP_002385799.1 or WP_002356916.1) or (WP_002358905.1 or UMK_RS08980). MetaNetX MNXR81542.
- 2-Dehydropantoate + H+ + NADPH → NADP+ + (R)-Pantoate in the cytosol. 2-dehydropantoate 2-reductase (EC 1.1.1.169), encoded by 525271.4.1216.peg or 525271.4.1790.peg or 525271.4.371.peg.
- ATP + (R)-Pantothenate → D-4-Phosphopantothenate + ADP + H+ in the cytosol. Pantothenate Kinase (EC 2.7.1.33), encoded by 525271.4.2406_7.peg. Rhea 16376; KEGG R03018; MetaNetX MNXR103050.
- D-4-Phosphopantothenate + ATP + L-cysteine → N-((R)-4-Phosphopantothenoyl)-L-cysteine + AMP + H+ + Diphosphate in the cytosol. Phosphopantothenate-Cysteine Ligase (EC 6.3.2.-, 6.3.2.5), encoded by UMK_RS15265. Rhea 25159; KEGG R04230; MetaNetX MNXR103120.
- N-((R)-4-Phosphopantothenoyl)-L-cysteine + H+ → CO2 + Pantetheine 4-phosphate in the cytosol. Phosphopantothenoylcysteine Decarboxylase (EC 4.1.1.36), encoded by 525271.4.1069.peg. Rhea 16796; KEGG R03269; MetaNetX MNXR103098.
- ATP + H+ + Pantetheine 4-phosphate → Dephospho-CoA + Diphosphate in the cytosol. Phosphopantetheine Adenylyltransferase (Ec 2.7.7.3), encoded by 525271.4.1210_15.peg. MetaNetX MNXR4514.
- ATP + Dephospho-CoA → ADP + CoA + H+ in the cytosol. Dephospho Coenzyme A Kinase (EC 2.7.1.24), encoded by 525271.4.1625_12.peg. Rhea 18248; KEGG R00130; MetaNetX MNXR97762.
- ATP + pantetheine ⇌ ADP + H+ + Pantetheine 4-phosphate in the cytosol. ATP:Pantothenate 4-Phosphotransferase (EC 2.7.1.33), encoded by 525271.4.2406_7.peg. MetaNetX MNXR5843.
- D-4-Phosphopantothenate + CTP + L-cysteine → N-((R)-4-Phosphopantothenoyl)-L-cysteine + CMP + H+ + Diphosphate in the cytosol. (R)-4-Phosphopantothenate:L-Cysteine Ligase Ec:6.3.2.5, encoded by 525271.4.1070.peg. MetaNetX MNXR4400.

Genes: UMK_RS12455, UMK_RS08110, WP_002385799.1, WP_002356916.1, WP_002358905.1, UMK_RS08980, 525271.4.1625_12.peg, 525271.4.1216.peg, 525271.4.1790.peg, 525271.4.371.peg, 525271.4.2406_7.peg, 525271.4.1069.peg, UMK_RS15265, 525271.4.1210_15.peg, 525271.4.1070.peg